One subsystem of AGORA 1.03 Lactobacillus rhamnosus LMS2-1, a genome-scale metabolic model of Lactobacillus rhamnosus LMS2-1: 22 reactions and 29 genes.

1. Deoxyribokinase, EC 2.7.1.15
   ATP + 2-deoxy-D-ribose => 2-deoxy-D-ribose 5-phosphate(2-) + ADP + H+  (cytosol)
   Genes: 525361.3.peg.1826

2. 2-Deoxy-D-ribose-5-phosphate acetaldehyde-lyase
   2-deoxy-D-ribose 5-phosphate(2-) <=> acetaldehyde + Glyceraldehyde 3-phosphate  (cytosol)
   Genes: 525361.3.peg.1764

3. 2-dehydro-3-deoxy-D-gluconate-6-phosphate
   2-Dehydro-3-deoxy-D-gluconate 6-phosphate <=> Glyceraldehyde 3-phosphate + pyruvate  (cytosol)
   Genes: 525361.3.peg.1159 or 525361.3.peg.1621 or 525361.3.peg.2019 or 525361.3.peg.2859

4. Transaldolase, EC 2.2.1.2
   Glyceraldehyde 3-phosphate + Sedoheptulose 7-phosphate <=> D-Erythrose 4-phosphate + D-Fructose 6-phosphate  (cytosol)
   Genes: 525361.3.peg.1133

5. Sedoheptulose 1,7-bisphosphate D-glyceraldehyde-3-phosphate-lyase, EC 4.1.2, 4.1.2.13
   Sedoheptulose 1,7-bisphosphate <=> Dihydroxyacetone phosphate + D-Erythrose 4-phosphate  (cytosol)
   Genes: 525361.3.peg.1301 or 525361.3.peg.1941 or 525361.3.peg.1962 or 525361.3.peg.1999 or 525361.3.peg.2064

6. 2-Deoxy-D-Ribose 1-Phosphate 1, 5-Phosphomutase Ec:5.4.2.7
   2-Deoxy-D-ribose 1-phosphate <=> 2-deoxy-D-ribose 5-phosphate(2-)  (cytosol)
   Genes: 525361.3.peg.1765 or 525361.3.peg.2656

7. beta-D-Glucose-6-phosphateNADP+ 1-oxoreductase, EC 1.1.1.363, 1.1.1.49
   beta-D-glucose 6-phosphate + NADP+ <=> 6-phospho-D-glucono-1,5-lactone + H+ + NADPH  (cytosol)
   Genes: 525361.3.peg.1871

8. Glucose 6-Phosphate Dehydrogenase, EC 1.1.1.363, 1.1.1.49
   D-Glucose 6-phosphate + NADP+ <=> 6-phospho-D-glucono-1,5-lactone + H+ + NADPH  (cytosol)
   Genes: 525361.3.peg.1871

9. 6-Phosphogluconolactonase, EC 3.1.1.31
   6-phospho-D-glucono-1,5-lactone + H2O => 6-Phospho-D-gluconate + H+  (cytosol)
   Genes: 525361.3.peg.832

10. Phosphogluconate Dehydrogenase, EC 1.1.1.351, 1.1.1.44
   6-Phospho-D-gluconate + NADP+ => CO2 + NADPH + D-ribulose 5-phosphate(2-)  (cytosol)
   Genes: 525361.3.peg.1296 or 525361.3.peg.676

11. Ribulose 5-Phosphate 3-Epimerase, EC 5.1.3.1
   D-ribulose 5-phosphate(2-) <=> D-xylulose 5-phosphate(2-)  (cytosol)
   Genes: 525361.3.peg.605

12. D-Xylulose 5-phosphate D-glyceraldehyde-3-phosphate-lyase
   phosphate + D-xylulose 5-phosphate(2-) => Acetyl phosphate + Glyceraldehyde 3-phosphate + H2O  (cytosol)
   Genes: 525361.3.peg.1448

13. Ribose-5-Phosphate Isomerase, EC 5.3.1.6
   alpha-D-Ribose 5-phosphate <=> D-ribulose 5-phosphate(2-)  (cytosol)
   Genes: 525361.3.peg.1157

14. Gluconate dehydratase
   D-gluconate => 2-Dehydro-3-deoxy-D-gluconate + H2O  (cytosol)
   Genes: 525361.3.peg.2863

15. gluconokinase, EC 2.7.1.12
   ATP + D-gluconate => 6-Phospho-D-gluconate + ADP + H+  (cytosol)
   Genes: 525361.3.peg.1295

16. beta-D-Glucose:NAD+ 1-oxoreductase
   beta D-glucose + NAD+ <=> Gluconolactone + H+ + NADH  (cytosol)
   Genes: 525361.3.peg.2810

17. beta-D-Glucose:NADP+ 1-oxoreductase
   beta D-glucose + NADP+ <=> Gluconolactone + H+ + NADPH  (cytosol)
   Genes: 525361.3.peg.2810

18. ATPSedoheptulose 7-phosphate 1-phosphotransferase, EC 2.7.1, 2.7.1.11
   ATP + Sedoheptulose 7-phosphate => ADP + H+ + Sedoheptulose 1,7-bisphosphate  (cytosol)
   Genes: 525361.3.peg.314

19. Phosphopentomutase, EC 5.4.2, 5.4.2.2, 5.4.2.7
   alpha-D-Ribose 1-phosphate <=> alpha-D-Ribose 5-phosphate  (cytosol)
   Genes: 525361.3.peg.1765 or 525361.3.peg.2656

20. Phosphoribosylpyrophosphate Synthetase, EC 2.7.6.1
   ATP + alpha-D-Ribose 5-phosphate <=> AMP + H+ + 5-Phospho-alpha-D-ribose 1-diphosphate  (cytosol)
   Genes: 525361.3.peg.1278 or 525361.3.peg.1707

21. Ribokinase, EC 2.7.1.15
   ATP + D-ribose => ADP + H+ + alpha-D-Ribose 5-phosphate  (cytosol)
   Genes: 525361.3.peg.1826

22. Xylulokinase, EC 2.7.1.17
   ATP + D-xylulose => ADP + H+ + D-xylulose 5-phosphate(2-)  (cytosol)
   Genes: 525361.3.peg.1461 or 525361.3.peg.2005

Subsystem: Pentose phosphate pathway